A KEGG organism pathway
Organism: Candidatus Methylospira mobilis (Prokaryotes > Bacteria > other Gammaproteobacteria > Methylospira)
Projected from a reference pathway through KEGG orthologs, so not all of it need apply to this organism.

Reaction sequence 1:
Step 1: Pyruvate => (S)-2-Acetolactate. (S)-2-Acetolactate + CO2 <=> 2 Pyruvate (R00226, EC 2.2.1.6). Catalysed by acetolactate synthase I/II/III large subunit: alsS (F6R98_00085), F6R98_01000, F6R98_15785; acetolactate synthase I/III small subunit: ilvN (F6R98_15780).
Step 2: (S)-2-Acetolactate <=> 3-Hydroxy-3-methyl-2-oxobutanoic acid (R05071, EC 1.1.1.86). Catalysed by ketol-acid reductoisomerase: ilvC (F6R98_15775).
Step 3: 3-Hydroxy-3-methyl-2-oxobutanoic acid => (R)-2,3-Dihydroxy-3-methylbutanoate. (R)-2,3-Dihydroxy-3-methylbutanoate + NADP+ <=> 3-Hydroxy-3-methyl-2-oxobutanoic acid + NADPH + H+ (R04440, EC 1.1.1.86). Catalysed by ketol-acid reductoisomerase: ilvC.
* Alternative to steps 2-3: (S)-2-Acetolactate => (R)-2,3-Dihydroxy-3-methylbutanoate. (R)-2,3-Dihydroxy-3-methylbutanoate + NADP+ <=> (S)-2-Acetolactate + NADPH + H+ (R04439, EC 1.1.1.86). Catalysed by ketol-acid reductoisomerase: ilvC.
Step 4: (R)-2,3-Dihydroxy-3-methylbutanoate => 3-Methyl-2-oxobutanoic acid. (R)-2,3-Dihydroxy-3-methylbutanoate <=> 3-Methyl-2-oxobutanoic acid + H2O (R04441, EC 4.2.1.9). Catalysed by dihydroxy-acid dehydratase: ilvD (F6R98_13030).
Step 5: 3-Methyl-2-oxobutanoic acid <=> L-Valine. L-Valine + 2-Oxoglutarate <=> 3-Methyl-2-oxobutanoic acid + L-Glutamate (R01214, EC 2.6.1.42). Catalysed by branched-chain amino acid aminotransferase: F6R98_14225.
Step 6: New starting compound: 2-Oxobutanoate => (S)-2-Aceto-2-hydroxybutanoate. Pyruvate + 2-Oxobutanoate <=> (S)-2-Aceto-2-hydroxybutanoate + CO2 (R08648, EC 2.2.1.6). Catalysed by acetolactate synthase I/II/III large subunit: alsS, F6R98_01000, F6R98_15785; acetolactate synthase I/III small subunit: ilvN.
Step 7: (S)-2-Aceto-2-hydroxybutanoate <=> (R)-3-Hydroxy-3-methyl-2-oxopentanoate (R05069, EC 1.1.1.86). Catalysed by ketol-acid reductoisomerase: ilvC.
Step 8: (R)-3-Hydroxy-3-methyl-2-oxopentanoate => (R)-2,3-Dihydroxy-3-methylpentanoate. (R)-2,3-Dihydroxy-3-methylpentanoate + NADP+ <=> (R)-3-Hydroxy-3-methyl-2-oxopentanoate + NADPH + H+ (R05068, EC 1.1.1.86). Catalysed by ketol-acid reductoisomerase: ilvC.
Step 9: (R)-2,3-Dihydroxy-3-methylpentanoate => (S)-3-Methyl-2-oxopentanoic acid. (R)-2,3-Dihydroxy-3-methylpentanoate <=> (S)-3-Methyl-2-oxopentanoic acid + H2O (R05070, EC 4.2.1.9). Catalysed by dihydroxy-acid dehydratase: ilvD.
Step 10: (S)-3-Methyl-2-oxopentanoic acid <=> L-Isoleucine. L-Isoleucine + 2-Oxoglutarate <=> (S)-3-Methyl-2-oxopentanoic acid + L-Glutamate (R02199, EC 2.6.1.42). Catalysed by branched-chain amino acid aminotransferase: F6R98_14225.

Reaction sequence 2:
Step 1: L-Glutamate => N-Acetyl-L-glutamate. Acetyl-CoA + L-Glutamate <=> CoA + N-Acetyl-L-glutamate (R00259, EC 2.3.1.1). Catalysed by glutamate N-acetyltransferase / amino-acid N-acetyltransferase: argJ (F6R98_04895); amino-acid N-acetyltransferase: F6R98_09735.
Step 2: N-Acetyl-L-glutamate => N-Acetyl-L-glutamate 5-phosphate. ATP + N-Acetyl-L-glutamate <=> ADP + N-Acetyl-L-glutamate 5-phosphate (R02649, EC 2.7.2.8). Catalysed by acetylglutamate kinase: argB (F6R98_15425).
Step 3: N-Acetyl-L-glutamate 5-phosphate => N-Acetyl-L-glutamate 5-semialdehyde. N-Acetyl-L-glutamate 5-semialdehyde + Orthophosphate + NADP+ <=> N-Acetyl-L-glutamate 5-phosphate + NADPH + H+ (R03443, EC 1.2.1.38). Catalysed by N-acetyl-gamma-glutamyl-phosphate reductase: F6R98_07665.
Step 4: N-Acetyl-L-glutamate 5-semialdehyde => N-Acetylornithine. N-Acetylornithine + 2-Oxoglutarate <=> N-Acetyl-L-glutamate 5-semialdehyde + L-Glutamate (R02283, EC 2.6.1.11). Catalysed by acetylornithine/N-succinyldiaminopimelate aminotransferase: F6R98_13015, F6R98_18130.
Step 5: N-Acetylornithine => L-Ornithine. N-Acetylornithine + H2O <=> Acetate + L-Ornithine (R00669, EC 3.5.1.16). Catalysed by acetylornithine deacetylase: argE (F6R98_09730), F6R98_18140. Alternatively: N-Acetylornithine + L-Glutamate <=> L-Ornithine + N-Acetyl-L-glutamate (R02282, EC 2.3.1.35). Catalysed by glutamate N-acetyltransferase / amino-acid N-acetyltransferase: argJ.

Reaction sequence 3:
Step 1: Oxaloacetate + Acetyl-CoA => Citrate. Citrate + CoA <=> Acetyl-CoA + H2O + Oxaloacetate (R00351, EC 2.3.3.1). Catalysed by citrate synthase: F6R98_10830.
Step 2: Citrate => Isocitrate. Citrate <=> cis-Aconitate + H2O (R01325, EC 4.2.1.3). Catalysed by aconitate hydratase 2 / 2-methylisocitrate dehydratase: acnB (F6R98_10235). Then: Isocitrate <=> cis-Aconitate + H2O (R01900, EC 4.2.1.3). Catalysed by aconitate hydratase 2 / 2-methylisocitrate dehydratase: acnB. Alternatively: Citrate <=> Isocitrate (R01324, EC 4.2.1.3). Catalysed by aconitate hydratase 2 / 2-methylisocitrate dehydratase: acnB.
Step 3: Isocitrate => 2-Oxoglutarate. Isocitrate + NAD+ <=> 2-Oxoglutarate + CO2 + NADH + H+ (R00709, EC 1.1.1.41). Catalysed by isocitrate dehydrogenase (NAD+): F6R98_18440.

Reaction sequence 4:
Step 1: 3-Methyl-2-oxobutanoic acid + Acetyl-CoA => alpha-Isopropylmalate. alpha-Isopropylmalate + CoA <=> Acetyl-CoA + 3-Methyl-2-oxobutanoic acid + H2O (R01213, EC 2.3.3.13). Catalysed by 2-isopropylmalate synthase: F6R98_15765, leuA (F6R98_16660).
Step 2: alpha-Isopropylmalate => (2R,3S)-3-Isopropylmalate. alpha-Isopropylmalate <=> 2-Isopropylmaleate + H2O (R03968, EC 4.2.1.33). Catalysed by 3-isopropylmalate/(R)-2-methylmalate dehydratase large subunit: leuC (F6R98_12420); 3-isopropylmalate/(R)-2-methylmalate dehydratase small subunit: leuD (F6R98_12425). Then: (2R,3S)-3-Isopropylmalate <=> 2-Isopropylmaleate + H2O (R04001, EC 4.2.1.33). Catalysed by 3-isopropylmalate/(R)-2-methylmalate dehydratase large subunit: leuC; 3-isopropylmalate/(R)-2-methylmalate dehydratase small subunit: leuD.
Step 3: (2R,3S)-3-Isopropylmalate => 4-Methyl-2-oxopentanoate. (2R,3S)-3-Isopropylmalate + NAD+ <=> (2S)-2-Isopropyl-3-oxosuccinate + NADH + H+ (R04426, EC 1.1.1.85). Catalysed by 3-isopropylmalate dehydrogenase: leuB (F6R98_12430). Then: 4-Methyl-2-oxopentanoate + CO2 <=> (2S)-2-Isopropyl-3-oxosuccinate (R01652). Non-enzymatic.

Reaction sequence 5:
Step 1: Pyruvate + Thiamin diphosphate => 2-(alpha-Hydroxyethyl)thiamine diphosphate. Pyruvate + Thiamin diphosphate <=> 2-(alpha-Hydroxyethyl)thiamine diphosphate + CO2 (R00014, EC 1.2.4.1, 2.2.1.6). Catalysed by pyruvate dehydrogenase E1 component: aceE (F6R98_01955); acetolactate synthase I/II/III large subunit: alsS, F6R98_01000, F6R98_15785; acetolactate synthase I/III small subunit: ilvN.
Step 2: 2-(alpha-Hydroxyethyl)thiamine diphosphate + Enzyme N6-(lipoyl)lysine <=> [Dihydrolipoyllysine-residue acetyltransferase] S-acetyldihydrolipoyllysine + Thiamin diphosphate (R03270, EC 1.2.4.1). Catalysed by pyruvate dehydrogenase E1 component: aceE.
Step 3: [Dihydrolipoyllysine-residue acetyltransferase] S-acetyldihydrolipoyllysine => Acetyl-CoA + Enzyme N6-(dihydrolipoyl)lysine. Acetyl-CoA + Enzyme N6-(dihydrolipoyl)lysine <=> CoA + [Dihydrolipoyllysine-residue acetyltransferase] S-acetyldihydrolipoyllysine (R02569, EC 2.3.1.12). Catalysed by pyruvate dehydrogenase E2 component (dihydrolipoyllysine-residue acetyltransferase): F6R98_01950.
* Alternative to steps 1-3: Pyruvate => Acetyl-CoA. Pyruvate + CoA + NAD+ <=> Acetyl-CoA + CO2 + NADH + H+ (R00209, EC 1.2.1.104). Catalysed by pyruvate dehydrogenase E1 component: aceE; dihydrolipoyl dehydrogenase: lpdA (F6R98_01945); pyruvate dehydrogenase E2 component (dihydrolipoyllysine-residue acetyltransferase): F6R98_01950. Alternatively: 2 Reduced ferredoxin + Acetyl-CoA + CO2 + 2 H+ <=> 2 Oxidized ferredoxin + Pyruvate + CoA (R01196, EC 1.2.7.1). Catalysed by pyruvate-ferredoxin/flavodoxin oxidoreductase: nifJ (F6R98_04710). Alternatively: Pyruvate + CoA + Oxidized flavodoxin <=> Acetyl-CoA + CO2 + Reduced flavodoxin (R10866, EC 1.2.8.1). Catalysed by pyruvate-ferredoxin/flavodoxin oxidoreductase: nifJ.
Step 4: Enzyme N6-(dihydrolipoyl)lysine => Enzyme N6-(lipoyl)lysine. Enzyme N6-(dihydrolipoyl)lysine + NAD+ <=> Enzyme N6-(lipoyl)lysine + NADH + H+ (R07618, EC 1.8.1.4). Catalysed by dihydrolipoyl dehydrogenase: lpdA.

Reaction sequence 6 (genes listed for only part of it):
Step 1: L-Aspartate => 4-Phospho-L-aspartate. ATP + L-Aspartate <=> ADP + 4-Phospho-L-aspartate (R00480, EC 2.7.2.4). Catalysed by aspartate kinase: F6R98_18400.
Step 2: 4-Phospho-L-aspartate => L-Aspartate 4-semialdehyde. L-Aspartate 4-semialdehyde + Orthophosphate + NADP+ <=> 4-Phospho-L-aspartate + NADPH + H+ (R02291, EC 1.2.1.11). Catalysed by aspartate-semialdehyde dehydrogenase: F6R98_12435.
Step 3: L-Aspartate 4-semialdehyde => L-2,4-Diaminobutanoate. L-Glutamate + L-Aspartate 4-semialdehyde <=> 2-Oxoglutarate + L-2,4-Diaminobutanoate (R06977, EC 2.6.1.76). Catalysed by diaminobutyrate-2-oxoglutarate transaminase: F6R98_00885, F6R98_19640.
Step 4: L-2,4-Diaminobutanoate => N(gamma)-Acetyldiaminobutyrate. Reaction R06978. No gene is listed for this step.
Step 5: N(gamma)-Acetyldiaminobutyrate => Ectoine. Reaction R06979. No gene is listed for this step.

Reaction sequence 7 (genes listed for only part of it):
Step 1: Pyruvate => (R)-2-Methylmalate. Reaction R07399. No gene is listed for this step.
Step 2: (R)-2-Methylmalate => 2-Methylmaleate. (R)-2-Methylmalate <=> 2-Methylmaleate + H2O (R03896, EC 4.2.1.35). Catalysed by 3-isopropylmalate/(R)-2-methylmalate dehydratase large subunit: leuC; 3-isopropylmalate/(R)-2-methylmalate dehydratase small subunit: leuD.
Step 3: 2-Methylmaleate => D-erythro-3-Methylmalate. 2-Methylmaleate + H2O <=> D-erythro-3-Methylmalate (R03898, EC 4.2.1.35). Catalysed by 3-isopropylmalate/(R)-2-methylmalate dehydratase large subunit: leuC; 3-isopropylmalate/(R)-2-methylmalate dehydratase small subunit: leuD.
Step 4: D-erythro-3-Methylmalate => 2-Oxobutanoate. 2-Oxobutanoate + CO2 + NADH + H+ <=> D-erythro-3-Methylmalate + NAD+ (R00994, EC 1.1.1.85). Catalysed by 3-isopropylmalate dehydrogenase: leuB.

Further reactions:
* Links 2-Oxoglutarate + L-Phenylalanine and L-Glutamate + Phenylpyruvate. L-Phenylalanine + 2-Oxoglutarate <=> Phenylpyruvate + L-Glutamate (R00694, EC 2.6.1.1). Catalysed by aspartate aminotransferase: F6R98_11160.
* Links 2-Oxoglutarate + L-Tyrosine and L-Glutamate + 3-(4-Hydroxyphenyl)pyruvate. L-Tyrosine + 2-Oxoglutarate <=> 3-(4-Hydroxyphenyl)pyruvate + L-Glutamate (R00734, EC 2.6.1.1). Catalysed by aspartate aminotransferase: F6R98_11160.
* 2-Oxoglutarate => Succinyl-CoA. 2-Oxoglutarate + CoA + NAD+ <=> Succinyl-CoA + CO2 + NADH + H+ (R08549, EC 1.2.1.105). Catalysed by 2-oxoglutarate dehydrogenase E1 component: F6R98_02380; dihydrolipoyl dehydrogenase: lpdA; 2-oxoglutarate dehydrogenase E2 component (dihydrolipoamide succinyltransferase): odhB (F6R98_02375).
* 2-Oxoadipate => Glutaryl-CoA. 2-Oxoadipate + CoA + NAD+ <=> Glutaryl-CoA + CO2 + NADH + H+ (R01933, EC 1.2.1.-). Catalysed by dihydrolipoyl dehydrogenase: lpdA; 2-oxoglutarate dehydrogenase E2 component (dihydrolipoamide succinyltransferase): odhB.
* (S)-2-Acetolactate => (R)-Acetoin. (S)-2-Acetolactate <=> (R)-Acetoin + CO2 (R02948, EC 4.1.1.5). Catalysed by acetolactate decarboxylase: budA (F6R98_00080).
* 3-Methyl-2-oxobutanoic acid => 2-Methylpropanoyl-CoA. 3-Methyl-2-oxobutanoic acid + CoA + NAD+ <=> 2-Methylpropanoyl-CoA + CO2 + NADH + H+ (R01210, EC 1.2.1.25). Catalysed by dihydrolipoyl dehydrogenase: lpdA.
* 2-Oxobutanoate <=> (S)-2-Aminobutanoate. (S)-2-Aminobutanoate + 2-Oxoglutarate <=> 2-Oxobutanoate + L-Glutamate (R10991, EC 2.6.1.42). Catalysed by branched-chain amino acid aminotransferase: F6R98_14225.
* (S)-3-Methyl-2-oxopentanoic acid => (S)-2-Methylbutanoyl-CoA. (S)-3-Methyl-2-oxopentanoic acid + CoA + NAD+ <=> (S)-2-Methylbutanoyl-CoA + CO2 + NADH + H+ (R03171, EC 1.2.1.25). Catalysed by dihydrolipoyl dehydrogenase: lpdA.
* Oxaloacetate <=> L-Aspartate. L-Aspartate + 2-Oxoglutarate <=> Oxaloacetate + L-Glutamate (R00355, EC 2.6.1.1). Catalysed by aspartate aminotransferase: F6R98_11160.
* alpha-Isopropylmalate => (2R,3S)-3-Isopropylmalate. (2R,3S)-3-Isopropylmalate <=> alpha-Isopropylmalate (R10170, EC 4.2.1.33). Catalysed by 3-isopropylmalate/(R)-2-methylmalate dehydratase large subunit: leuC; 3-isopropylmalate/(R)-2-methylmalate dehydratase small subunit: leuD.
* (2R,3S)-3-Isopropylmalate => 4-Methyl-2-oxopentanoate. (2R,3S)-3-Isopropylmalate + NAD+ <=> 4-Methyl-2-oxopentanoate + CO2 + NADH + H+ (R10052, EC 1.1.1.85). Catalysed by 3-isopropylmalate dehydrogenase: leuB.
* 4-Methyl-2-oxopentanoate <=> L-Leucine. L-Leucine + 2-Oxoglutarate <=> 4-Methyl-2-oxopentanoate + L-Glutamate (R01090, EC 2.6.1.42). Catalysed by branched-chain amino acid aminotransferase: F6R98_14225.
* 4-Methyl-2-oxopentanoate => 3-Methylbutanoyl-CoA. 4-Methyl-2-oxopentanoate + CoA + NAD+ <=> 3-Methylbutanoyl-CoA + CO2 + NADH + H+ (R01651, EC 1.2.1.25). Catalysed by dihydrolipoyl dehydrogenase: lpdA.
* L-Alanine <=> Pyruvate. L-Alanine + Glyoxylate <=> Pyruvate + Glycine (R00369, EC 2.6.1.44). Catalysed by alanine-glyoxylate transaminase / serine-glyoxylate transaminase / serine-pyruvate transaminase: F6R98_06335.
* 2-(2'-Methylthio)ethylmalic acid <=> 3-(2'-Methylthio)ethylmalic acid (R08620, EC 4.2.1.170). Catalysed by 3-isopropylmalate/(R)-2-methylmalate dehydratase large subunit: leuC.
* Links 2-Oxo-5-methylthiopentanoic acid and Homomethionine. 2-Oxo-5-methylthiopentanoic acid + L-Amino acid <=> Homomethionine + 2-Oxo acid (R08622, EC 2.6.1.-). Catalysed by branched-chain amino acid aminotransferase: F6R98_14225.
* 2-(3'-Methylthio)propylmalic acid <=> 3-(3'-Methylthio)propylmalic acid (R08624, EC 4.2.1.170). Catalysed by 3-isopropylmalate/(R)-2-methylmalate dehydratase large subunit: leuC.
* Links 2-Oxo-6-methylthiohexanoic acid and Dihomomethionine. 2-Oxo-6-methylthiohexanoic acid + L-Amino acid <=> Dihomomethionine + 2-Oxo acid (R08626, EC 2.6.1.-). Catalysed by branched-chain amino acid aminotransferase: F6R98_14225.
* 2-(4'-Methylthio)butylmalic acid <=> 3-(4'-Methylthio)butylmalic acid (R08628, EC 4.2.1.170). Catalysed by 3-isopropylmalate/(R)-2-methylmalate dehydratase large subunit: leuC.
* 2-(5'-Methylthio)pentylmalic acid <=> 3-(5'-Methylthio)pentylmalic acid (R08634, EC 4.2.1.170). Catalysed by 3-isopropylmalate/(R)-2-methylmalate dehydratase large subunit: leuC.
* 2-(6'-Methylthio)hexylmalic acid <=> 3-(6'-Methylthio)hexylmalic acid (R08641, EC 4.2.1.170). Catalysed by 3-isopropylmalate/(R)-2-methylmalate dehydratase large subunit: leuC.
* 2-(7'-Methylthio)heptylmalic acid <=> 3-(7'-Methylthio)heptylmalic acid (R08645, EC 4.2.1.170). Catalysed by 3-isopropylmalate/(R)-2-methylmalate dehydratase large subunit: leuC.

Name of this pathway: 2-Oxocarboxylic acid metabolism - Candidatus Methylospira mobilis
KEGG pathway mmob01210
Class: Pathway map

2-Oxocarboxylic acids, also called 2-oxo acids and alpha-keto acids, are the most elementary set of metabolites that includes pyruvate (2-oxopropanoate), 2-oxobutanoate, oxaloacetate (2-oxosuccinate) and 2-oxoglutarate. This diagram illustrates the architecture of chain extension and modification reaction modules for 2-oxocarboxylic acids. The chain extension module RM001 is a tricarboxylic pathway where acetyl-CoA derived carbon is used to extend the chain length by one. The chain modification modules RM002 (including RM032) and RM033, together with a reductive amination step (RC00006 or RC00036), generate basic and branched-chain amino acids, respectively. The modification module RM030 is used in the biosynthesis of glucosinolates, a class of plant secondary metabolites, for conversion to oxime followed by addition of thio-glucose moiety. Furthermore, the chain extension from 2-oxoadipate to 2-oxosuberate is followed by coenzyme B biosynthesis in methonogenic archaea.

Modules complete in this genome:
* Valine/isoleucine biosynthesis, pyruvate => valine / 2-oxobutanoate => isoleucine (M00019)
* Ornithine biosynthesis, glutamate => ornithine (M00028)
* Citrate cycle, first carbon oxidation, oxaloacetate => 2-oxoglutarate (M00010)
* Citrate cycle, second carbon oxidation, 2-oxoglutarate => oxaloacetate (M00011)
* Leucine biosynthesis, 2-oxoisovalerate => 2-oxoisocaproate (M00432)
* Pyruvate oxidation, pyruvate => acetyl-CoA (M00307)

Related pathways:
* Citrate cycle (TCA cycle); Arginine biosynthesis; Alanine, aspartate and glutamate metabolism; Glycine, serine and threonine metabolism; Cysteine and methionine metabolism; Valine, leucine and isoleucine biosynthesis; Lysine biosynthesis; Lysine degradation; Pyruvate metabolism; Propanoate metabolism; Methane metabolism
